Cardiolipin Biosynthesis CL(10:0/13:0/i-14:0/18:0) (SMP0177282, PW178974)

Organism: Homo sapiens
Category: Metabolic

Reactions among these elements
1. Dihydroxyacetone phosphate + NADH => Glycerol 3-phosphate + NAD; catalyst: Glycerol-3-phosphate dehydrogenase [NAD(+)], cytoplasmic (GPD1)
2. Decanoyl-CoA + Glycerol 3-phosphate => Coenzyme A + LysoPA(10:0/0:0); catalyst: Glycerol-3-phosphate acyltransferase (GPAM), glycerol-3-phosphate acyltransferase
3. LysoPA(10:0/0:0) + Tridecanoyl-CoA => Coenzyme A + PA(10:0/13:0); catalyst: 1-Acyl-sn-glycerol-3-phosphate acyltransferase epsilon

Proteins
Glycerol-3-phosphate dehydrogenase [NAD(+)], cytoplasmic (GPD1, P21695); 1-Acyl-sn-glycerol-3-phosphate acyltransferase epsilon (AGPAT5, Q9NUQ2); Phosphatidate cytidylyltransferase 2 (CDS2, O95674); CDP-diacylglycerol--glycerol-3-phosphate 3-phosphatidyltransferase, mitochondrial (PGS1, Q32NB8); Phosphatidylglycerophosphatase and protein-tyrosine phosphatase 1 (PTPMT1, Q8WUK0); Cardiolipin synthase (CRLS1, Q9UJA2); Glycerol-3-phosphate acyltransferase

Genes in the diagram
GPAM

Metabolites
Coenzyme A; Cytidine monophosphate; Cytidine triphosphate; Decanoyl-CoA; Dihydroxyacetone phosphate; Glycerol 3-phosphate; Hydrogen Ion; LysoPA(10:0/0:0); NAD; NADH; PA(10:0/13:0); PG(16:0/16:0); Phosphate; Pyrophosphate; Tridecanoyl-CoA; Water

Summary
Cardiolipin (CL) is an important component of the inner mitochondrial membrane where it constitutes about 20% of the total lipid composition. It is essential for the optimal function of numerous enzymes that are involved in mitochondrial energy metabolism (Wikipedia). Cardiolipin biosynthesis occurs mainly in the mitochondria, but there also exists an alternative synthesis route for CDP-diacylglycerol that takes place in the endoplasmic reticulum. This second route may supplement this pathway. All membrane-localized enzymes are coloured dark green in the image. First, dihydroxyacetone phosphate (or glycerone phosphate) from glycolysis is used by the cytosolic enzyme glycerol-3-phosphate dehydrogenase [NAD(+)] to synthesize sn-glycerol 3-phosphate. Second, the mitochondrial outer membrane enzyme glycerol-3-phosphate acyltransferase esterifies an acyl-group to the sn-1 position of sn-glycerol 3-phosphate to form 1-acyl-sn-glycerol 3-phosphate (lysophosphatidic acid or LPA). Third, the enzyme 1-acyl-sn-glycerol-3-phosphate acyltransferase converts LPA into phosphatidic acid (PA or 1,2-diacyl-sn-glycerol 3-phosphate) by esterifying an acyl-group to the sn-2 position of the glycerol backbone. PA is then transferred to the inner mitochondrial membrane to continue cardiolipin synthesis. Fourth, magnesium-dependent phosphatidate cytidylyltransferase catalyzes the conversion of PA into CDP-diacylglycerol. Fifth, CDP-diacylglycerol--glycerol-3-phosphate 3-phosphatidyltransferase synthesizes phosphatidylglycerophosphate (PGP). Sixth, phosphatidylglycerophosphatase and protein-tyrosine phosphatase dephosphorylates PGP to form phosphatidylglycerol (PG). Last, cardiolipin synthase catalyzes the synthesis of cardiolipin by transferring a phosphatidyl group from a second CDP-diacylglycerol to PG. It requires a divalent metal cation cofactor.

References
PMID 16678169, PMID 21173190, PMID 22409430, PMID 16460752, PMID 24549054, PMID 7772607, PMID 14702039, PMID 17974005